Biosynthesis of amino acids - Chlamydia trachomatis L2b/Ams3
KEGG pathway ctlm01230
Organism: Chlamydia trachomatis L2b/Ams3 (Prokaryotes > Bacteria > Chlamydiota > Chlamydia)
Projected from a reference pathway through KEGG orthologs, so not all of it need apply to this organism.
Only part of this genome's gene assignments is listed here.
Class: Pathway map

This map presents a modular architecture of the biosynthesis pathways of twenty amino acids, which may be viewed as consisting of the core part and its extensions. The core part is the KEGG module for conversion of three-carbon compounds from glyceraldehyde-3P to pyruvate, together with the pathways around serine and glycine. This KEGG module is the most conserved one in the KEGG MODULE database and is found in almost all the completely sequenced genomes. The extensions are the pathways containing the reaction modules RM001, RM033, RM032, and RM002 for biosynthesis of branched-chain amino acids (left) and basic amino acids (bottom), and the pathways for biosynthesis of histidine and aromatic amino acids (top right). It is interesting to note that the so-called essential amino acids that cannot be synthesized in human and other organisms generally appear in these extensions. Furthermore, the bottom extension of basic amino acids appears to be most divergent containing multiple pathways for lysine biosynthesis and multiple gene sets for arginine biosynthesis.

Shikimate pathway, phosphoenolpyruvate + erythrose-4P => chorismate (module M00022, complete in this genome):
Step 1: Phosphoenolpyruvate + D-Erythrose 4-phosphate => 2-Dehydro-3-deoxy-D-arabino-heptonate 7-phosphate. Phosphoenolpyruvate + D-Erythrose 4-phosphate + H2O <=> 2-Dehydro-3-deoxy-D-arabino-heptonate 7-phosphate + Orthophosphate (R01826, EC 2.5.1.54). Catalysed by 3-deoxy-7-phosphoheptulonate synthase: L2BAMS3_00395.
Step 2: 2-Dehydro-3-deoxy-D-arabino-heptonate 7-phosphate => 3-Dehydroquinate. 2-Dehydro-3-deoxy-D-arabino-heptonate 7-phosphate <=> 3-Dehydroquinate + Orthophosphate (R03083, EC 4.2.3.4). Catalysed by 3-dehydroquinate synthase: L2BAMS3_00382.
Step 3: 3-Dehydroquinate => 3-Dehydroshikimate. 3-Dehydroquinate <=> 3-Dehydroshikimate + H2O (R03084, EC 4.2.1.10). Catalysed by 3-dehydroquinate dehydratase / shikimate dehydrogenase: L2BAMS3_00383.
Step 4: 3-Dehydroshikimate => Shikimate. Shikimate + NADP+ <=> 3-Dehydroshikimate + NADPH + H+ (R02413, EC 1.1.1.25). Catalysed by 3-dehydroquinate dehydratase / shikimate dehydrogenase: L2BAMS3_00383.
Step 5: Shikimate => Shikimate 3-phosphate. ATP + Shikimate <=> ADP + Shikimate 3-phosphate (R02412, EC 2.7.1.71). Catalysed by shikimate kinase: L2BAMS3_00380.
Step 6: Shikimate 3-phosphate => 5-O-(1-Carboxyvinyl)-3-phosphoshikimate. Phosphoenolpyruvate + Shikimate 3-phosphate <=> Orthophosphate + 5-O-(1-Carboxyvinyl)-3-phosphoshikimate (R03460, EC 2.5.1.19). Catalysed by 3-phosphoshikimate 1-carboxyvinyltransferase: L2BAMS3_00379.
Step 7: 5-O-(1-Carboxyvinyl)-3-phosphoshikimate => Chorismate. 5-O-(1-Carboxyvinyl)-3-phosphoshikimate <=> Chorismate + Orthophosphate (R01714, EC 4.2.3.5). Catalysed by chorismate synthase: L2BAMS3_00381.

Pentose phosphate pathway, non-oxidative phase, fructose-6P => ribose-5P (module M00007, complete in this genome):
Step 1: D-Fructose 6-phosphate + D-Glyceraldehyde 3-phosphate <=> D-Erythrose 4-phosphate + D-Xylulose 5-phosphate (R01067, EC 2.2.1.1). Catalysed by transketolase: L2BAMS3_00797.
Step 2: D-Erythrose 4-phosphate + D-Fructose 6-phosphate <=> Sedoheptulose 7-phosphate + D-Glyceraldehyde 3-phosphate. Sedoheptulose 7-phosphate + D-Glyceraldehyde 3-phosphate <=> D-Erythrose 4-phosphate + D-Fructose 6-phosphate (R08575, EC 2.2.1.2). Catalysed by transaldolase: L2BAMS3_00318.
Step 3: Sedoheptulose 7-phosphate + D-Glyceraldehyde 3-phosphate <=> D-Ribose 5-phosphate + D-Xylulose 5-phosphate (R01641, EC 2.2.1.1). Catalysed by transketolase: L2BAMS3_00797.
Step 4: D-Xylulose 5-phosphate <=> D-Ribulose 5-phosphate. D-Ribulose 5-phosphate <=> D-Xylulose 5-phosphate (R01529, EC 5.1.3.1). Catalysed by ribulose-phosphate 3-epimerase: L2BAMS3_00123.
Step 5: D-Ribulose 5-phosphate <=> D-Ribose 5-phosphate. D-Ribose 5-phosphate <=> D-Ribulose 5-phosphate (R01056, EC 5.3.1.6). Catalysed by ribose 5-phosphate isomerase A: L2BAMS3_00216.

Lysine biosynthesis, DAP aminotransferase pathway, aspartate => lysine (module M00527, partly present):
Step 1: L-Aspartate => 4-Phospho-L-aspartate. ATP + L-Aspartate <=> ADP + 4-Phospho-L-aspartate (R00480, EC 2.7.2.4). Catalysed by aspartate kinase: L2BAMS3_00375.
Step 2: 4-Phospho-L-aspartate => L-Aspartate 4-semialdehyde. L-Aspartate 4-semialdehyde + Orthophosphate + NADP+ <=> 4-Phospho-L-aspartate + NADPH + H+ (R02291, EC 1.2.1.11). Catalysed by aspartate-semialdehyde dehydrogenase: L2BAMS3_00376.
Step 3: L-Aspartate 4-semialdehyde => (2S,4S)-4-Hydroxy-2,3,4,5-tetrahydrodipicolinate. L-Aspartate 4-semialdehyde + Pyruvate <=> (2S,4S)-4-Hydroxy-2,3,4,5-tetrahydrodipicolinate + H2O (R10147, EC 4.3.3.7). Catalysed by 4-hydroxy-tetrahydrodipicolinate synthase: L2BAMS3_00374.
Step 4: (2S,4S)-4-Hydroxy-2,3,4,5-tetrahydrodipicolinate => 2,3,4,5-Tetrahydrodipicolinate. Reaction R04198 or R04199.
Step 5: 2,3,4,5-Tetrahydrodipicolinate => LL-2,6-Diaminoheptanedioate. LL-2,6-Diaminoheptanedioate + 2-Oxoglutarate <=> 2,3,4,5-Tetrahydrodipicolinate + L-Glutamate + H2O (R07613, EC 2.6.1.83). Catalysed by LL-diaminopimelate aminotransferase: L2BAMS3_00404.
Step 6: LL-2,6-Diaminoheptanedioate => meso-2,6-Diaminoheptanedioate. Reaction R02735.
Step 7: meso-2,6-Diaminoheptanedioate => L-Lysine. Reaction R00451.

Further reactions:
* D-Glyceraldehyde 3-phosphate <=> 3-Phospho-D-glyceroyl phosphate. D-Glyceraldehyde 3-phosphate + Orthophosphate + NAD+ <=> 3-Phospho-D-glyceroyl phosphate + NADH + H+ (R01061, EC 1.2.1.12). Catalysed by glyceraldehyde 3-phosphate dehydrogenase (phosphorylating): L2BAMS3_00531.
* 2-Phospho-D-glycerate <=> Phosphoenolpyruvate. 2-Phospho-D-glycerate <=> Phosphoenolpyruvate + H2O (R00658, EC 4.2.1.11). Catalysed by enolase 1/2/3: L2BAMS3_00614.
* Indoleglycerol phosphate => L-Tryptophan. L-Serine + Indoleglycerol phosphate <=> L-Tryptophan + D-Glyceraldehyde 3-phosphate + H2O (R02722, EC 4.2.1.20). Catalysed by tryptophan synthase alpha chain: L2BAMS3_00171; tryptophan synthase beta chain: L2BAMS3_00170.
* D-Fructose 6-phosphate <=> D-Fructose 1,6-bisphosphate. ATP + D-Fructose 6-phosphate <=> ADP + D-Fructose 1,6-bisphosphate (R00756, EC 2.7.1.11). Catalysed by 6-phosphofructokinase 1: L2BAMS3_00206.
* D-Fructose 1,6-bisphosphate <=> D-Glyceraldehyde 3-phosphate. D-Fructose 1,6-bisphosphate <=> Glycerone phosphate + D-Glyceraldehyde 3-phosphate (R01068, EC 4.1.2.13). Catalysed by fructose-bisphosphate aldolase, class I: L2BAMS3_00218.
* Phenylpyruvate => L-Phenylalanine. L-Phenylalanine + 2-Oxoglutarate <=> Phenylpyruvate + L-Glutamate (R00694, EC 2.6.1.1). Catalysed by aspartate aminotransferase: L2BAMS3_00669.
* 3-(4-Hydroxyphenyl)pyruvate => L-Tyrosine. L-Tyrosine + 2-Oxoglutarate <=> 3-(4-Hydroxyphenyl)pyruvate + L-Glutamate (R00734, EC 2.6.1.1). Catalysed by aspartate aminotransferase: L2BAMS3_00669.
* L-Aspartate <=> Oxaloacetate. L-Aspartate + 2-Oxoglutarate <=> Oxaloacetate + L-Glutamate (R00355, EC 2.6.1.1). Catalysed by aspartate aminotransferase: L2BAMS3_00669.
* Glycine <=> L-Serine. 5,10-Methylenetetrahydrofolate + Glycine + H2O <=> Tetrahydrofolate + L-Serine (R00945, EC 2.1.2.1). Catalysed by glycine hydroxymethyltransferase: L2BAMS3_00450.

Modules complete in this genome:
* Shikimate pathway, phosphoenolpyruvate + erythrose-4P => chorismate (M00022)
* Glycolysis, core module involving three-carbon compounds (M00002)
* Pentose phosphate pathway, non-oxidative phase, fructose-6P => ribose-5P (M00007)
